Path2Models BMID000000140421: Polyketide sugar unit biosynthesis
Organism: Acidithiobacillus ferrooxidans (strain ATCC 53993)
4 reactions and 8 genes.
The model assigns no subsystems; reactions are grouped by the KEGG pathway of their KEGG reaction, so a group may be only a fragment of its pathway. Arrows are two-way because the pipeline did not curate directions.

reaction | equation | compartment | EC | gene rule | PMID
MNXR19172_i: dTDP-6-deoxy-L-talose:NADP+ 4-oxidoreductase | H(+) + dTDP-4-dehydro-6-deoxy-L-mannose(2-) + NADPH <-> NADP(+) + dTDP-6-deoxy-beta-L-mannose | intracellular | 1.1.1.133, 1.1.1.134 | Lferr_0603 or MetaCyc_GHE0_616_MONOMER | -
MNXR20325_i: dTDP-4-dehydro-6-deoxy-D-glucose 3,5-epimerase | dTDP-4-dehydro-6-deoxy-L-mannose(2-) <-> dTDP-4-dehydro-6-deoxy-alpha-D-glucose | intracellular | 5.1.3.13 | Lferr_2892 or MetaCyc_GHE0_2947_MONOMER | -
MNXR5009_i: dTDPglucose 4,6-hydro-lyase | H2O + dTDP-4-dehydro-6-deoxy-alpha-D-glucose <-> dTDP-alpha-D-glucose | intracellular | 4.2.1.46 | Lferr_0602 or MetaCyc_GHE0_615_MONOMER | -
MNXR31449_i: dTTP:alpha-D-glucose-1-phosphate thymidylyltransferase | H(+) + diphosphate(3-) + dTDP-alpha-D-glucose <-> H(+) + dTTP(3-) + alpha-D-glucose 1-phosphate(2-) | intracellular | 2.7.7.24, 2.7.7.33 | Lferr_2893 or MetaCyc_GHE0_2948_MONOMER | -

Genes: Lferr_0603, MetaCyc_GHE0_616_MONOMER, Lferr_2892, MetaCyc_GHE0_2947_MONOMER, Lferr_0602, MetaCyc_GHE0_615_MONOMER, Lferr_2893, MetaCyc_GHE0_2948_MONOMER